# Microbial metabolism in diverse environments - Pantoea rwandensis (part 2 of 2)
KEGG pathway kln01120
Organism: Pantoea rwandensis (Prokaryotes > Bacteria > Enterobacteria > Pantoea)
Genes are placed on KEGG's reference pathway by orthology. The organism may not use every step.

Further reactions
  Precorrin 2 <=> Sirohydrochlorin. Precorrin 2 + NAD+ <=> Sirohydrochlorin + NADH + H+ (R03947, EC 1.3.1.76). Catalysed by uroporphyrin-III C-methyltransferase / precorrin-2 dehydrogenase / sirohydrochlorin ferrochelatase: cysG, LH22_06980.
  Isocitrate <=> Glyoxylate. Isocitrate <=> Succinate + Glyoxylate (R00479, EC 4.1.3.1). Catalysed by isocitrate/methylisocitrate lyase: LH22_01040.
  3-Phospho-D-glycerate <=> 3-Phosphonooxypyruvate. 3-Phospho-D-glycerate + NAD+ <=> 3-Phosphonooxypyruvate + NADH + H+ (R01513, EC 1.1.1.95). Catalysed by D-3-phosphoglycerate dehydrogenase / 2-oxoglutarate reductase: LH22_06405, LH22_18710.
  Glycerone phosphate <=> Methylglyoxal. Glycerone phosphate <=> Methylglyoxal + Orthophosphate (R01016, EC 4.2.3.3). Catalysed by methylglyoxal synthase: mgsA (LH22_15330).
  D-Ribose 5-phosphate <=> 5-Phospho-alpha-D-ribose 1-diphosphate. ATP + D-Ribose 5-phosphate <=> AMP + 5-Phospho-alpha-D-ribose 1-diphosphate (R01049, EC 2.7.6.1). Catalysed by ribose-phosphate pyrophosphokinase: LH22_10950.
  L-Serine <=> O-Acetyl-L-serine. L-Serine + Acetyl-CoA <=> O-Acetyl-L-serine + CoA (R00586, EC 2.3.1.30). Catalysed by serine O-acetyltransferase: cysE (LH22_02880).
  Hydrogen sulfide + O-Acetyl-L-serine <=> Acetate + L-Cysteine. O-Acetyl-L-serine + Hydrogen sulfide <=> L-Cysteine + Acetate (R00897, EC 2.5.1.47). Catalysed by cysteine synthase: LH22_08385.
  L-Serine <=> 5,10-Methylenetetrahydromethanopterin. L-Serine + 5,6,7,8-Tetrahydromethanopterin <=> 5,10-Methylenetetrahydromethanopterin + Glycine + H2O (R09099, EC 2.1.2.1). Catalysed by glycine hydroxymethyltransferase: LH22_07805.
  2-Phospho-D-glycerate <=> 3-Phospho-D-glycerate (R01518, EC 5.4.2.11). Catalysed by 2,3-bisphosphoglycerate-dependent phosphoglycerate mutase: gpmA (LH22_16465); 2,3-bisphosphoglycerate-dependent phosphoglycerate mutase: LH22_19185.
  alpha-D-Glucose 6-phosphate <=> beta-D-Fructose 6-phosphate (R02740, EC 5.3.1.9). Catalysed by glucose-6-phosphate isomerase: pgi.
  4-Hydroxybenzoate <=> Phenol. 4-Hydroxybenzoate <=> Phenol + CO2 (R01238, EC 4.1.1.61). Catalysed by flavin prenyltransferase: LH22_08820.
  Formate <=> CO2. Formate + NAD+ <=> H+ + CO2 + NADH (R00519, EC 1.17.1.9). Catalysed by formate dehydrogenase major subunit: LH22_01920, LH22_01925; formate dehydrogenase iron-sulfur subunit: LH22_01930; formate dehydrogenase subunit gamma: LH22_01935.
  S-(Hydroxymethyl)glutathione <=> S-Formylglutathione. S-(Hydroxymethyl)glutathione + NAD+ <=> S-Formylglutathione + NADH + H+ (R06983, EC 1.1.1.284). Catalysed by S-(hydroxymethyl)glutathione dehydrogenase / alcohol dehydrogenase: LH22_09310.
  S-Formylglutathione <=> Formate. S-Formylglutathione + H2O <=> Formate + Glutathione (R00527, EC 3.1.2.12). Catalysed by S-formylglutathione hydrolase: LH22_09305.
  D-Gluconic acid <=> 6-Phospho-D-gluconate. ATP + D-Gluconic acid <=> ADP + 6-Phospho-D-gluconate (R01737, EC 2.7.1.12). Catalysed by gluconokinase: gntK (LH22_00805).
  D-Gluconic acid <=> 2-Keto-D-gluconic acid. D-Gluconic acid + NADP+ <=> 2-Keto-D-gluconic acid + NADPH + H+ (R01739, EC 1.1.1.215). Catalysed by glyoxylate/hydroxypyruvate/2-ketogluconate reductase: LH22_02135.
  D-Gluconic acid <=> 2-Keto-D-gluconic acid. D-Gluconic acid + FAD <=> 2-Keto-D-gluconic acid + FADH2 (R01741, EC 1.1.99.3). Catalysed by gluconate 2-dehydrogenase alpha chain: LH22_00460, LH22_15940, LH22_19530; gluconate 2-dehydrogenase gamma chain: LH22_00465, LH22_15935, LH22_19535; gluconate 2-dehydrogenase (acceptor) , cytochrome c subunit: LH22_00455, LH22_15945.
  2-Dehydro-3-deoxy-D-gluconate <=> (4S)-4,6-Dihydroxy-2,5-dioxohexanoate. 2-Dehydro-3-deoxy-D-gluconate + NAD+ <=> (4S)-4,6-Dihydroxy-2,5-dioxohexanoate + NADH + H+ (R01542, EC 1.1.1.127). Catalysed by 2-dehydro-3-deoxy-D-gluconate 5-dehydrogenase: LH22_14030.
  L-Aspartate 4-semialdehyde <=> (2S,4S)-4-Hydroxy-2,3,4,5-tetrahydrodipicolinate. L-Aspartate 4-semialdehyde + Pyruvate <=> (2S,4S)-4-Hydroxy-2,3,4,5-tetrahydrodipicolinate + H2O (R10147, EC 4.3.3.7). Catalysed by 4-hydroxy-tetrahydrodipicolinate synthase: LH22_08130, LH22_18705.
  3-Hydroxypimeloyl-CoA <=> 3-Oxopimeloyl-CoA. 3-Hydroxypimeloyl-CoA + NAD+ <=> 3-Oxopimeloyl-CoA + NADH + H+ (R05305, EC 1.1.1.35). Catalysed by 3-hydroxyacyl-CoA dehydrogenase / enoyl-CoA hydratase / 3-hydroxybutyryl-CoA epimerase: fadJ; 3-hydroxyacyl-CoA dehydrogenase / enoyl-CoA hydratase / 3-hydroxybutyryl-CoA epimerase / enoyl-CoA isomerase: fadB.
  3-Oxopimeloyl-CoA <=> Glutaryl-CoA. 3-Oxopimeloyl-CoA + CoA <=> Glutaryl-CoA + Acetyl-CoA (R05586, EC 2.3.1.16). Catalysed by acetyl-CoA acyltransferase: fadA, LH22_08685.
  Xanthine <=> Urate. Xanthine + NAD+ + H2O <=> Urate + NADH + H+ (R02103, EC 1.17.1.4). Catalysed by xanthine dehydrogenase small subunit: LH22_12670; xanthine dehydrogenase large subunit: LH22_12675.
  5-Hydroxyisourate <=> 5-Hydroxy-2-oxo-4-ureido-2,5-dihydro-1H-imidazole-5-carboxylate. 5-Hydroxyisourate + H2O <=> 5-Hydroxy-2-oxo-4-ureido-2,5-dihydro-1H-imidazole-5-carboxylate (R06601, EC 3.5.2.17). Catalysed by 5-hydroxyisourate hydrolase: LH22_18185.
  5-Hydroxy-2-oxo-4-ureido-2,5-dihydro-1H-imidazole-5-carboxylate <=> (S)-Allantoin. 5-Hydroxy-2-oxo-4-ureido-2,5-dihydro-1H-imidazole-5-carboxylate <=> (S)-Allantoin + CO2 (R06604, EC 4.1.1.97). Catalysed by 2-oxo-4-hydroxy-4-carboxy-5-ureidoimidazoline decarboxylase: LH22_18190.
  (S)-Allantoin <=> Allantoate. (S)-Allantoin + H2O <=> Allantoate (R02425, EC 3.5.2.5). Catalysed by allantoinase: LH22_02010; allantoinase: LH22_18250.
  Ammonia <=> L-Glutamine. ATP + L-Glutamate + Ammonia <=> ADP + Orthophosphate + L-Glutamine (R00253, EC 6.3.1.2). Catalysed by glutamine synthetase: glnA (LH22_02565).
  Allantoate <=> (S)-Ureidoglycine. Allantoate + H2O <=> (S)-Ureidoglycine + Ammonia + CO2 (R02423, EC 3.5.3.9). Catalysed by allantoate deiminase: LH22_18195.
  (S)-Allantoin <=> (R)(-)-Allantoin (R03925, EC 5.1.99.3). Catalysed by allantoin racemase: LH22_18255.
  Urate <=> 5-Hydroxyisourate. Urate + NADH + H+ + Oxygen <=> 5-Hydroxyisourate + NAD+ + H2O (R09514, EC 1.14.13.113). Catalysed by FAD-dependent urate hydroxylase: LH22_12690; FAD-dependent urate hydroxylase: LH22_05875.
  3'-Phosphoadenylyl sulfate <=> Adenylyl sulfate. 3'-Phosphoadenylyl sulfate + H2O <=> Adenylyl sulfate + Orthophosphate (R00508, EC 3.1.3.7). Catalysed by 3'(2'), 5'-bisphosphate nucleotidase: LH22_04705.
  O-Succinyl-L-homoserine + Hydrogen sulfide <=> L-Homocysteine + Succinate (R01288, EC 2.5.1.48). Catalysed by cystathionine gamma-synthase: LH22_03005.
  Thiosulfate <=> Sulfite. Thiosulfate + Cyanide ion <=> Sulfite + Thiocyanate (R01931, EC 2.8.1.1). Catalysed by thiosulfate/3-mercaptopyruvate sulfurtransferase: sseA (LH22_07865); thiosulfate sulfurtransferase: LH22_03745.
  Parapyruvate <=> Pyruvate. Parapyruvate <=> 2 Pyruvate (R00008, EC 4.1.3.17). Catalysed by 4-hydroxy-4-methyl-2-oxoglutarate aldolase: LH22_12870.
  D-Glucose 1-phosphate <=> UDP-glucose. UTP + D-Glucose 1-phosphate <=> Diphosphate + UDP-glucose (R00289, EC 2.7.7.9). Catalysed by UTP--glucose-1-phosphate uridylyltransferase: LH22_09655, LH22_11695.
  UDP-glucose <=> UDP-glucuronate. UDP-glucose + H2O + 2 NAD+ <=> UDP-glucuronate + 2 NADH + 2 H+ (R00286, EC 1.1.1.22). Catalysed by UDPglucose 6-dehydrogenase: LH22_06275, LH22_11700.
  4-Carboxy-4-hydroxy-2-oxoadipate <=> Pyruvate + Oxaloacetate. 4-Carboxy-4-hydroxy-2-oxoadipate <=> Oxaloacetate + Pyruvate (R00350, EC 4.1.3.17). Catalysed by 4-hydroxy-4-methyl-2-oxoglutarate aldolase: LH22_12870.
  O-Phospho-L-serine <=> L-Serine. O-Phospho-L-serine + H2O <=> L-Serine + Orthophosphate (R00582, EC 3.1.3.3). Catalysed by phosphoserine phosphatase: serB (LH22_19285).
  (R)-Lactate <=> Pyruvate. (R)-Lactate + NAD+ <=> Pyruvate + NADH + H+ (R00704, EC 1.1.1.28). Catalysed by D-lactate dehydrogenase (quinone): LH22_13335, LH22_16230; D-lactate dehydrogenase: LH22_12320.
  Ethanol <=> Acetaldehyde. Ethanol + NADP+ <=> Acetaldehyde + NADPH + H+ (R00746, EC 1.1.1.2). Catalysed by alcohol dehydrogenase (NADP+): LH22_00645.
  Ethanol <=> Acetaldehyde. Ethanol + NAD+ <=> Acetaldehyde + NADH + H+ (R00754, EC 1.1.1.1). Catalysed by S-(hydroxymethyl)glutathione dehydrogenase / alcohol dehydrogenase: LH22_09310; acetaldehyde dehydrogenase / alcohol dehydrogenase: LH22_11720; alcohol dehydrogenase, propanol-preferring: LH22_17610.
  D-Fructose 1-phosphate <=> Glycerone phosphate. D-Fructose 1-phosphate <=> Glycerone phosphate + D-Glyceraldehyde (R02568, EC 4.1.2.13). Catalysed by fructose-bisphosphate aldolase, class II: LH22_05455, LH22_05460, LH22_06360, LH22_10430, LH22_13315; fructose-bisphosphate aldolase, class I: LH22_09430.
  D-Glucose 1-phosphate <=> alpha-D-Glucose. D-Glucose 1-phosphate + H2O <=> alpha-D-Glucose + Orthophosphate (R00947, EC 3.1.3.10). Catalysed by glucose-1-phosphatase: LH22_15280; glucose-1-phosphatase: LH22_02575.
  alpha-D-Glucose <=> beta-D-Glucose (R01602, EC 5.1.3.3). Catalysed by aldose 1-epimerase: galM (LH22_16460).
  beta-D-Glucose <=> beta-D-Glucose 6-phosphate. ATP + beta-D-Glucose <=> ADP + beta-D-Glucose 6-phosphate (R01600, EC 2.7.1.2). Catalysed by glucokinase: glk (LH22_08520).
  alpha-D-Glucose <=> alpha-D-Glucose 6-phosphate. ATP + alpha-D-Glucose <=> ADP + alpha-D-Glucose 6-phosphate (R01786, EC 2.7.1.2). Catalysed by glucokinase: glk.
  D-Glucose 1-phosphate <=> alpha-D-Glucose 6-phosphate (R00959, EC 5.4.2.2). Catalysed by phosphoglucomutase: LH22_16695.
  Butanal <=> Butanoyl-CoA. Butanal + CoA + NAD+ <=> Butanoyl-CoA + NADH + H+ (R01172, EC 1.2.1.10). Catalysed by acetaldehyde dehydrogenase / alcohol dehydrogenase: LH22_11720.
  myo-Inositol <=> 2,4,6/3,5-Pentahydroxycyclohexanone. myo-Inositol + NAD+ <=> 2,4,6/3,5-Pentahydroxycyclohexanone + NADH + H+ (R01183, EC 1.1.1.18). Catalysed by myo-inositol 2-dehydrogenase / D-chiro-inositol 1-dehydrogenase: LH22_00265, LH22_00300, LH22_03730, LH22_05855.
  2,4,6/3,5-Pentahydroxycyclohexanone <=> 3D-3,5/4-Trihydroxycyclohexane-1,2-dione. 2,4,6/3,5-Pentahydroxycyclohexanone <=> 3D-3,5/4-Trihydroxycyclohexane-1,2-dione + H2O (R02782, EC 4.2.1.44). Catalysed by inosose dehydratase: LH22_00245, LH22_03735.
  3D-3,5/4-Trihydroxycyclohexane-1,2-dione <=> 5-Deoxy-D-glucuronate. 3D-3,5/4-Trihydroxycyclohexane-1,2-dione + H2O <=> 5-Deoxy-D-glucuronate (R08603, EC 3.7.1.22). Catalysed by 3D-(3,5/4)-trihydroxycyclohexane-1,2-dione acylhydrolase (decyclizing): LH22_03725.
  5-Deoxy-D-glucuronate <=> 2-Deoxy-5-keto-D-gluconic acid (R08503, EC 5.3.1.30). Catalysed by 5-deoxy-glucuronate isomerase: LH22_03710.
  2-Deoxy-5-keto-D-gluconic acid <=> 2-Deoxy-5-keto-D-gluconic acid 6-phosphate. 2-Deoxy-5-keto-D-gluconic acid + ATP <=> 2-Deoxy-5-keto-D-gluconic acid 6-phosphate + ADP (R05661, EC 2.7.1.92). Catalysed by 5-dehydro-2-deoxygluconokinase: LH22_03720.
  Benzoyl phosphate <=> Benzoate. Benzoyl phosphate + H2O <=> Benzoate + Orthophosphate (R01421, EC 3.6.1.7). Catalysed by acylphosphatase: LH22_15305.
  D-Glucuronate <=> D-Fructuronate (R01482, EC 5.3.1.12). Catalysed by glucuronate isomerase: LH22_04945, LH22_13195.
  Pyridoxamine <=> Pyridoxal. Pyridoxamine + H2O + Oxygen <=> Pyridoxal + Ammonia + Hydrogen peroxide (R01710, EC 1.4.3.5). Catalysed by pyridoxamine 5'-phosphate oxidase: LH22_13715.
  Pyridoxine <=> Pyridoxal. Pyridoxine + Oxygen <=> Pyridoxal + Hydrogen peroxide (R01711, EC 1.4.3.5). Catalysed by pyridoxamine 5'-phosphate oxidase: LH22_13715.
  L-Homoserine <=> O-Phospho-L-homoserine. ATP + L-Homoserine <=> ADP + O-Phospho-L-homoserine (R01771, EC 2.7.1.39). Catalysed by homoserine kinase: LH22_19155.
  O-Phospho-L-homoserine <=> L-Threonine. O-Phospho-L-homoserine + H2O <=> L-Threonine + Orthophosphate (R01466, EC 4.2.3.1). Catalysed by threonine synthase: LH22_19150.
  L-Threonine <=> Glycine. L-Threonine <=> Glycine + Acetaldehyde (R00751, EC 4.1.2.48). Catalysed by threonine aldolase: LH22_15695.
  L-Homoserine <=> L-Aspartate 4-semialdehyde. L-Homoserine + NAD+ <=> L-Aspartate 4-semialdehyde + NADH + H+ (R01773, EC 1.1.1.3). Catalysed by bifunctional aspartokinase / homoserine dehydrogenase 1: thrA; bifunctional aspartokinase / homoserine dehydrogenase 2: metL.
  L-Homoserine <=> L-Aspartate 4-semialdehyde. L-Homoserine + NADP+ <=> L-Aspartate 4-semialdehyde + NADPH + H+ (R01775, EC 1.1.1.3). Catalysed by bifunctional aspartokinase / homoserine dehydrogenase 1: thrA; bifunctional aspartokinase / homoserine dehydrogenase 2: metL.
  L-Homoserine <=> O-Succinyl-L-homoserine. Succinyl-CoA + L-Homoserine <=> CoA + O-Succinyl-L-homoserine (R01777, EC 2.3.1.46). Catalysed by homoserine O-succinyltransferase/O-acetyltransferase: LH22_01050.
  L-Rhamnose <=> L-Rhamnulose (R02437, EC 5.3.1.14). Catalysed by L-rhamnose isomerase: LH22_12535.
  L-Rhamnulose <=> L-Rhamnulose 1-phosphate. ATP + L-Rhamnulose <=> ADP + L-Rhamnulose 1-phosphate (R03014, EC 2.7.1.5). Catalysed by rhamnulokinase: LH22_12530.
  L-Rhamnulose 1-phosphate <=> (S)-Lactaldehyde + Glycerone phosphate. L-Rhamnulose 1-phosphate <=> Glycerone phosphate + (S)-Lactaldehyde (R02263, EC 4.1.2.19). Catalysed by rhamnulose-1-phosphate aldolase: LH22_12540.
  (S)-Lactaldehyde <=> (S)-Lactate. (S)-Lactaldehyde + NAD+ + H2O <=> (S)-Lactate + NADH + H+ (R01446, EC 1.2.1.22). Catalysed by lactaldehyde dehydrogenase / glycolaldehyde dehydrogenase: LH22_12495.
  D-Mannonate <=> D-Fructuronate. D-Mannonate + NAD+ <=> D-Fructuronate + NADH + H+ (R02454, EC 1.1.1.57). Catalysed by fructuronate reductase: LH22_09440, LH22_13190.
  N-Succinyl-LL-2,6-diaminoheptanedioate <=> LL-2,6-Diaminoheptanedioate. N-Succinyl-LL-2,6-diaminoheptanedioate + H2O <=> Succinate + LL-2,6-Diaminoheptanedioate (R02734, EC 3.5.1.18). Catalysed by succinyl-diaminopimelate desuccinylase: LH22_08165.
  LL-2,6-Diaminoheptanedioate <=> meso-2,6-Diaminoheptanedioate (R02735, EC 5.1.1.7). Catalysed by diaminopimelate epimerase: dapF (LH22_01450).
  meso-2,6-Diaminoheptanedioate <=> L-Lysine. meso-2,6-Diaminoheptanedioate <=> L-Lysine + CO2 (R00451, EC 4.1.1.20). Catalysed by diaminopimelate decarboxylase: LH22_06600.
  Oxamate + Carbamoyl phosphate <=> Oxalureate. Carbamoyl phosphate + Oxamate <=> Orthophosphate + Oxalureate (R02937, EC 2.1.3.5). Catalysed by oxamate carbamoyltransferase: LH22_18240.
  D-Fructose <=> D-Fructose 1-phosphate. Protein N(pi)-phospho-L-histidine + D-Fructose <=> Protein histidine + D-Fructose 1-phosphate (R03232, EC 2.7.1.202). Catalysed by fructose PTS system EIIA component: LH22_05475; fructose PTS system EIIB component: LH22_05470; fructose PTS system EIIBC or EIIC component: LH22_05465, LH22_09265.
  D-Allose <=> D-Allose 6-phosphate. ATP + D-Allose <=> ADP + D-Allose 6-phosphate (R03576, EC 2.7.1.55). Catalysed by allose kinase: LH22_08235.
  D-Allose 6-phosphate <=> D-Allulose 6-phosphate (R09030, EC 5.3.1.6). Catalysed by ribose 5-phosphate isomerase B: LH22_13040.
  D-Allulose 6-phosphate <=> D-Fructose 6-phosphate (R09031, EC 5.1.3.-). Catalysed by D-allulose-6-phosphate 3-epimerase: LH22_01900, LH22_08240.
  7-Methyl-3-oxo-6-octenoyl-CoA <=> 5-Methylhex-4-enoyl-CoA + Acetyl-CoA. 7-Methyl-3-oxo-6-octenoyl-CoA + CoA <=> 5-Methylhex-4-enoyl-CoA + Acetyl-CoA (R08091, EC 2.3.1.16). Catalysed by acetyl-CoA acyltransferase: fadA, LH22_08685.
  (2E)-5-Methylhexa-2,4-dienoyl-CoA <=> 3-Hydroxy-5-methylhex-4-enoyl-CoA. (2E)-5-Methylhexa-2,4-dienoyl-CoA + H2O <=> 3-Hydroxy-5-methylhex-4-enoyl-CoA (R08093, EC 4.2.1.17). Catalysed by 3-hydroxyacyl-CoA dehydrogenase / enoyl-CoA hydratase / 3-hydroxybutyryl-CoA epimerase: fadJ; 3-hydroxyacyl-CoA dehydrogenase / enoyl-CoA hydratase / 3-hydroxybutyryl-CoA epimerase / enoyl-CoA isomerase: fadB.
  3-Hydroxy-5-methylhex-4-enoyl-CoA <=> 5-Methyl-3-oxo-4-hexenoyl-CoA. 3-Hydroxy-5-methylhex-4-enoyl-CoA + NAD+ <=> 5-Methyl-3-oxo-4-hexenoyl-CoA + NADH + H+ (R08094, EC 1.1.1.35). Catalysed by 3-hydroxyacyl-CoA dehydrogenase / enoyl-CoA hydratase / 3-hydroxybutyryl-CoA epimerase: fadJ; 3-hydroxyacyl-CoA dehydrogenase / enoyl-CoA hydratase / 3-hydroxybutyryl-CoA epimerase / enoyl-CoA isomerase: fadB.
  5-Methyl-3-oxo-4-hexenoyl-CoA <=> 3-Methylcrotonyl-CoA. 5-Methyl-3-oxo-4-hexenoyl-CoA + CoA <=> 3-Methylcrotonyl-CoA + Acetyl-CoA (R08095, EC 2.3.1.16). Catalysed by acetyl-CoA acyltransferase: fadA, LH22_08685.
  O-Phospho-L-serine <=> 3-Phosphonooxypyruvate. O-Phospho-L-serine + 2-Oxoglutarate <=> 3-Phosphonooxypyruvate + L-Glutamate (R04173, EC 2.6.1.52). Catalysed by phosphoserine aminotransferase: LH22_15580.
  2,3,4,5-Tetrahydrodipicolinate <=> (2S,4S)-4-Hydroxy-2,3,4,5-tetrahydrodipicolinate. 2,3,4,5-Tetrahydrodipicolinate + NAD+ + H2O <=> (2S,4S)-4-Hydroxy-2,3,4,5-tetrahydrodipicolinate + NADH + H+ (R04198, EC 1.17.1.8). Catalysed by 4-hydroxy-tetrahydrodipicolinate reductase: LH22_19075.
  2,3,4,5-Tetrahydrodipicolinate <=> (2S,4S)-4-Hydroxy-2,3,4,5-tetrahydrodipicolinate. 2,3,4,5-Tetrahydrodipicolinate + NADP+ + H2O <=> (2S,4S)-4-Hydroxy-2,3,4,5-tetrahydrodipicolinate + NADPH + H+ (R04199, EC 1.17.1.8). Catalysed by 4-hydroxy-tetrahydrodipicolinate reductase: LH22_19075.
  Protoanemonin <=> cis-Acetylacrylate. Protoanemonin + H2O <=> cis-Acetylacrylate (R05510, EC 3.1.1.45). Catalysed by carboxymethylenebutenolidase: LH22_01350.
  2,3,4,5-Tetrahydrodipicolinate <=> N-Succinyl-2-L-amino-6-oxoheptanedioate. Succinyl-CoA + 2,3,4,5-Tetrahydrodipicolinate + H2O <=> CoA + N-Succinyl-2-L-amino-6-oxoheptanedioate (R04365, EC 2.3.1.117). Catalysed by 2,3,4,5-tetrahydropyridine-2,6-dicarboxylate N-succinyltransferase: dapD (LH22_18510).
  N-Succinyl-LL-2,6-diaminoheptanedioate <=> N-Succinyl-2-L-amino-6-oxoheptanedioate. N-Succinyl-LL-2,6-diaminoheptanedioate + 2-Oxoglutarate <=> N-Succinyl-2-L-amino-6-oxoheptanedioate + L-Glutamate (R04475, EC 2.6.1.17). Catalysed by acetylornithine/N-succinyldiaminopimelate aminotransferase: argD (LH22_03960).
  (1E,3E)-4-Hydroxybuta-1,3-diene-1,2,4-tricarboxylate <=> (1E)-4-Oxobut-1-ene-1,2,4-tricarboxylate. (1E)-4-Oxobut-1-ene-1,2,4-tricarboxylate <=> (1E,3E)-4-Hydroxybuta-1,3-diene-1,2,4-tricarboxylate (R07839, EC 5.3.2.8). Catalysed by 4-oxalomesaconate tautomerase: LH22_12875.
  cis-4-Carboxymethylenebut-2-en-4-olide <=> 2-Maleylacetate. cis-4-Carboxymethylenebut-2-en-4-olide + H2O <=> 2-Maleylacetate (R03893, EC 3.1.1.45). Catalysed by carboxymethylenebutenolidase: LH22_01350.
  Chloroacetaldehyde <=> Chloroacetic acid. Chloroacetaldehyde + NAD+ + H2O <=> Chloroacetic acid + NADH + H+ (R05286, EC 1.2.1.3). Catalysed by aldehyde dehydrogenase (NAD+): LH22_10250.
  Chloroacetic acid <=> Glycolate. Chloroacetic acid + H2O <=> Glycolate + Hydrochloric acid (R05287, EC 3.8.1.2). Catalysed by 2-haloacid dehalogenase: LH22_10255.
  trans-3-Chloro-2-propene-1-ol <=> trans-3-Chloroallyl aldehyde. trans-3-Chloro-2-propene-1-ol + NAD+ <=> trans-3-Chloroallyl aldehyde + NADH + H+ (R05233, EC 1.1.1.1). Catalysed by S-(hydroxymethyl)glutathione dehydrogenase / alcohol dehydrogenase: LH22_09310; acetaldehyde dehydrogenase / alcohol dehydrogenase: LH22_11720; alcohol dehydrogenase, propanol-preferring: LH22_17610.
  trans-3-Chloroallyl aldehyde <=> trans-3-Chloroacrylic acid. trans-3-Chloroallyl aldehyde + H2O <=> trans-3-Chloroacrylic acid + 2 H+ (R05237, EC 1.2.1.3). Catalysed by aldehyde dehydrogenase (NAD+): LH22_10250.
  cis-3-Chloro-2-propene-1-ol <=> cis-3-Chloroallyl aldehyde. cis-3-Chloro-2-propene-1-ol + NAD+ <=> cis-3-Chloroallyl aldehyde + NADH + H+ (R05234, EC 1.1.1.1). Catalysed by S-(hydroxymethyl)glutathione dehydrogenase / alcohol dehydrogenase: LH22_09310; acetaldehyde dehydrogenase / alcohol dehydrogenase: LH22_11720; alcohol dehydrogenase, propanol-preferring: LH22_17610.
  cis-3-Chloroallyl aldehyde <=> cis-3-Chloroacrylic acid. cis-3-Chloroallyl aldehyde + H2O <=> cis-3-Chloroacrylic acid + 2 H+ (R05238, EC 1.2.1.3). Catalysed by aldehyde dehydrogenase (NAD+): LH22_10250.
  Benzoylacetyl-CoA <=> Benzoyl-CoA. Benzoylacetyl-CoA + CoA <=> Benzoyl-CoA + Acetyl-CoA (R05506, EC 2.3.1.16). Catalysed by acetyl-CoA acyltransferase: fadA, LH22_08685.
  cis-2-Chloro-4-carboxymethylenebut-2-en-1,4-olide <=> 2-Chloromaleylacetate. cis-2-Chloro-4-carboxymethylenebut-2-en-1,4-olide + H2O <=> 2-Chloromaleylacetate (R05511, EC 3.1.1.45). Catalysed by carboxymethylenebutenolidase: LH22_01350.
  trans-4-Carboxymethylenebut-2-en-4-olide <=> 2-Maleylacetate. trans-4-Carboxymethylenebut-2-en-4-olide + H2O <=> 2-Maleylacetate (R06838, EC 3.1.1.45). Catalysed by carboxymethylenebutenolidase: LH22_01350.
  Urea-1-carboxylate <=> CO2. Urea-1-carboxylate + H2O <=> 2 CO2 + 2 Ammonia (R00005, EC 3.5.1.54). Catalysed by allophanate hydrolase: LH22_19205.
  D-Mannonate <=> 2-Dehydro-3-deoxy-D-gluconate. D-Mannonate <=> 2-Dehydro-3-deoxy-D-gluconate + H2O (R05606, EC 4.2.1.8). Catalysed by mannonate dehydratase: LH22_05930, LH22_13185.
  2,5-Dichloro-carboxymethylenebut-2-en-4-olide <=> 2,5-Dichloro-4-oxohex-2-enedioate. 2,5-Dichloro-carboxymethylenebut-2-en-4-olide + H2O <=> 2,5-Dichloro-4-oxohex-2-enedioate (R06835, EC 3.1.1.45). Catalysed by carboxymethylenebutenolidase: LH22_01350.
  1-Hydroxymethylnaphthalene <=> 1-Naphthaldehyde. 1-Hydroxymethylnaphthalene + NAD+ <=> 1-Naphthaldehyde + NADH + H+ (R06917, EC 1.1.1.1). Catalysed by S-(hydroxymethyl)glutathione dehydrogenase / alcohol dehydrogenase: LH22_09310; acetaldehyde dehydrogenase / alcohol dehydrogenase: LH22_11720; alcohol dehydrogenase, propanol-preferring: LH22_17610.
  (2-Naphthyl)methanol <=> 2-Naphthaldehyde. (2-Naphthyl)methanol + NAD+ <=> 2-Naphthaldehyde + NADH + H+ (R06927, EC 1.1.1.1). Catalysed by S-(hydroxymethyl)glutathione dehydrogenase / alcohol dehydrogenase: LH22_09310; acetaldehyde dehydrogenase / alcohol dehydrogenase: LH22_11720; alcohol dehydrogenase, propanol-preferring: LH22_17610.
  Trinitrotoluene <=> 4-Hydroxylamino-2,6-dinitrotoluene. Trinitrotoluene + 2 NADPH + 2 H+ <=> 4-Hydroxylamino-2,6-dinitrotoluene + 2 NADP+ + H2O (R08014, EC 1.-.-.-). Catalysed by N-ethylmaleimide reductase: LH22_13780.
  Trinitrotoluene <=> 4-Hydroxylamino-2,6-dinitrotoluene. Trinitrotoluene + 2 NADH + 2 H+ <=> 4-Hydroxylamino-2,6-dinitrotoluene + 2 NAD+ + H2O (R08017, EC 1.-.-.-). Catalysed by N-ethylmaleimide reductase: LH22_13780.
  Trinitrotoluene <=> 2-Hydroxylamino-4,6-dinitrotoluene. Trinitrotoluene + 2 NADH + 2 H+ <=> 2-Hydroxylamino-4,6-dinitrotoluene + 2 NAD+ + H2O (R08042, EC 1.-.-.-). Catalysed by N-ethylmaleimide reductase: LH22_13780.
  5-Fluoromuconolactone <=> 2-Maleylacetate. 5-Fluoromuconolactone + H2O <=> 2-Maleylacetate + Hydrofluoric acid (R08120, EC 3.1.1.45). Catalysed by carboxymethylenebutenolidase: LH22_01350.
  4-Fluoromuconolactone <=> 2-Maleylacetate. 4-Fluoromuconolactone + H2O <=> 2-Maleylacetate + Hydrofluoric acid (R08121, EC 3.1.1.45). Catalysed by carboxymethylenebutenolidase: LH22_01350.
  2,3,5-Trichlorodienelactone <=> 2,3,5-Trichloromaleylacetate. 2,3,5-Trichlorodienelactone + H2O <=> 2,3,5-Trichloromaleylacetate (R09136, EC 3.1.1.45). Catalysed by carboxymethylenebutenolidase: LH22_01350.
  3-Chloro-2-methyldienelactone <=> 3-Chloro-2-methylmaleylacetate. 3-Chloro-2-methyldienelactone + H2O <=> 3-Chloro-2-methylmaleylacetate (R09220, EC 3.1.1.45). Catalysed by carboxymethylenebutenolidase: LH22_01350.
  2-Chloro-5-methyl-cis-dienelactone <=> 2-Chloro-5-methylmaleylacetate. 2-Chloro-5-methyl-cis-dienelactone + H2O <=> 2-Chloro-5-methylmaleylacetate (R09222, EC 3.1.1.45). Catalysed by carboxymethylenebutenolidase: LH22_01350.
  Ethanol <=> Acetaldehyde. Ethanol + Ubiquinone <=> Acetaldehyde + Ubiquinol (R09479, EC 1.1.5.5). Catalysed by alcohol dehydrogenase (quinone), cytochrome c subunit: LH22_00455.
  1D-chiro-Inositol <=> 1-Keto-D-chiro-inositol. 1D-chiro-Inositol + NAD+ <=> 1-Keto-D-chiro-inositol + NADH + H+ (R09951, EC 1.1.1.369). Catalysed by myo-inositol 2-dehydrogenase / D-chiro-inositol 1-dehydrogenase: LH22_00265, LH22_00300, LH22_03730, LH22_05855.
  1-Keto-D-chiro-inositol <=> 2,4,6/3,5-Pentahydroxycyclohexanone (R09952, EC 5.3.99.11). Catalysed by 2-keto-myo-inositol isomerase: LH22_03700.
  Methanesulfonic acid <=> Sulfite. Methanesulfonic acid + Reduced FMN + Oxygen <=> FMN + Sulfite + H2O + Formaldehyde (R10206, EC 1.14.14.34, 1.14.14.5). Catalysed by FMN reductase: LH22_15435; alkanesulfonate monooxygenase: LH22_08490, LH22_15445.
  Oxamate <=> Ammonia + Oxalate. Oxamate + H2O <=> Oxalate + Ammonia (R11617, EC 3.5.1.126). Catalysed by oxamate amidohydrolase: LH22_18230.
  3,24-Dioxocholest-4-en-26-oyl-CoA <=> 3-Oxochol-4-en-24-oyl-CoA. 3,24-Dioxocholest-4-en-26-oyl-CoA + CoA <=> 3-Oxochol-4-en-24-oyl-CoA + Propanoyl-CoA (R13467, EC 2.3.1.16). Catalysed by acetyl-CoA acyltransferase: fadA, LH22_08685.
  3,22-Dioxochol-4-en-24-oyl-CoA <=> 3-Oxopregnene-20-carboxyl-CoA. 3,22-Dioxochol-4-en-24-oyl-CoA + CoA <=> 3-Oxopregnene-20-carboxyl-CoA + Acetyl-CoA (R13471, EC 2.3.1.16). Catalysed by acetyl-CoA acyltransferase: fadA, LH22_08685.
  3-[(3aS,4S,5R,7aS)-5-Hydroxy-7a-methyl-1-oxooctahydro-1H-inden-4-yl]-3-oxopropanoyl-CoA <=> (3aS,4S,5R,7aS)-5-Hydroxy-7a-methyl-1-oxooctahydro-1H-indene-4-carboxyl-CoA + Acetyl-CoA. 3-[(3aS,4S,5R,7aS)-5-Hydroxy-7a-methyl-1-oxooctahydro-1H-inden-4-yl]-3-oxopropanoyl-CoA + CoA <=> (3aS,4S,5R,7aS)-5-Hydroxy-7a-methyl-1-oxooctahydro-1H-indene-4-carboxyl-CoA + Acetyl-CoA (R13479, EC 2.3.1.16). Catalysed by acetyl-CoA acyltransferase: fadA, LH22_08685.
  9-Carboxy-6-methyl-3,7-dioxononanoyl-CoA <=> 7-Carboxy-4-methyl-5-oxoheptanoyl-CoA. 9-Carboxy-6-methyl-3,7-dioxononanoyl-CoA + CoA <=> 7-Carboxy-4-methyl-5-oxoheptanoyl-CoA + Acetyl-CoA (R13483, EC 2.3.1.16). Catalysed by acetyl-CoA acyltransferase: fadA, LH22_08685.
  Guanidine <=> Carboxyguanidine. ATP + Guanidine + HCO3- <=> ADP + Orthophosphate + Carboxyguanidine (R13626, EC 6.3.4.26). Catalysed by urea/guanidine carboxylase: LH22_01780, LH22_19210.
  Carboxyguanidine <=> Urea-1-carboxylate. Carboxyguanidine + H2O <=> Urea-1-carboxylate + Ammonia (R13628, EC 3.5.1.140). Catalysed by carboxyguanidine deiminase: LH22_01790; carboxyguanidine deiminase: LH22_01785.

Other genes on the map
  LH22_14025: 5-keto-4-deoxyuronate isomerase [K01815; EC 5.3.1.17]
  LH22_13265: cupin [K26933; EC 4.2.99.25]

Modules complete in this genome
  Pentose phosphate pathway (Pentose phosphate cycle) (M00004)
  Pentose phosphate pathway, oxidative phase, glucose-6P => ribulose-5P (M00006)
  Pentose phosphate pathway, non-oxidative phase, fructose-6P => ribose-5P (M00007)
  Assimilatory sulfate reduction, sulfate => H2S (M00176)
  Assimilatory nitrate reduction, nitrate => ammonia (M00531)
  Dissimilatory nitrate reduction, nitrate => ammonia (M00530)
  Galacturonate degradation, bacteria, galacturonate => pyruvate + glyceraldehyde-3P (M00631)
  Phosphate acetyltransferase-acetate kinase pathway, acetyl-CoA => acetate (M00579)
  CAM (Crassulacean acid metabolism), dark (M00168)

Related pathways
  Glycolysis / Gluconeogenesis; Citrate cycle (TCA cycle); Pentose phosphate pathway; Fructose and mannose metabolism; Ascorbate and aldarate metabolism; Purine metabolism; Glycine, serine and threonine metabolism; Lysine biosynthesis; Lysine degradation; Tyrosine metabolism; Phenylalanine metabolism; Chlorocyclohexane and chlorobenzene degradation; Benzoate degradation; Fluorobenzoate degradation; Phosphonate and phosphinate metabolism; Inositol phosphate metabolism; Pyruvate metabolism; Toluene degradation; Chloroalkane and chloroalkene degradation; Naphthalene degradation; Aminobenzoate degradation; Glyoxylate and dicarboxylate metabolism; Nitrotoluene degradation; Methane metabolism; Carbon fixation by Calvin cycle; Other carbon fixation pathways; Vitamin B6 metabolism; Nicotinate and nicotinamide metabolism; Atrazine degradation; Pinene, camphor and geraniol degradation; Nitrogen metabolism; Sulfur metabolism; Caprolactam degradation
